Amino sugar and nucleotide sugar metabolism in Lactiplantibacillus plantarum EGD-AQ4
Subsystem of Lactobacillus plantarum EGD-AQ4 (Tjmoutinho/Lactobacillus), a genome-scale metabolic model of Lactiplantibacillus plantarum EGD-AQ4. It holds 16 reactions and 21 genes.
The model file names no subsystems; reactions are grouped by the subsystem or pathway that their identifiers have in BiGG, VMH, KEGG or MetaCyc, so a group may be only a fragment of its pathway.

reaction | equation | compartment | EC | gene rule | PMID
N-Acetylneuraminate pyruvate-lyase (N-acetyl-D-mannosamine-forming) | Neu5Ac ⇌ Pyruvate + N-Acetyl-D-mannosamine | cytosol | 2.7.1.59, 4.1.3.3, 4.2.1.66 | 1382301_._3_._peg_._2747 or 1382301_._3_._peg_._2747 | -
ATP:N-acyl-D-mannosamine 6-phosphotransferase | ATP + N-Acetyl-D-mannosamine ⇌ ADP + H+ + N-Acetylmannosamine 6-phosphate | cytosol | 2.7.1.60 | 1382301_._3_._peg_._1248 or 1382301_._3_._peg_._1698 or 1382301_._3_._peg_._2746 | -
N-Acetyl-D-glucosamine 6-phosphate 2-epimerase | N-Acetyl-D-glucosamine 6-phosphate ⇌ N-Acetylmannosamine 6-phosphate | cytosol | 5.1.3.9 | 1382301_._3_._peg_._2748 | -
ATP:L-arabinose 1-phosphotransferase | ATP + L-Arabinose ⇌ ADP + H+ + beta-L-Arabinose 1-phosphate | cytosol | 2.7.1.46 | 1382301_._3_._peg_._1685 | -
CDP-3,6-dideoxy-D-glucose 2-epimerase | CDPparatose ⇌ CDPtyvelose | cytosol | 5.1.3.10 | 1382301_._3_._peg_._2281 | -
N-Acetyl-D-glucosamine-6-phosphate amidohydrolase | H2O + N-Acetyl-D-glucosamine 6-phosphate ⇌ Acetate + D-Glucosamine phosphate | cytosol | 3.5.1.25 | 1382301_._3_._peg_._1139 | -
D-glucosamine-6-phosphate aminohydrolase (ketol isomerizing) | H2O + D-Glucosamine phosphate → NH3 + D-fructose-6-phosphate | cytosol | 3.5.99.6 | 1382301_._3_._peg_._864 | -
D-Glucosamine 1-phosphate 1,6-phosphomutase | D-Glucosamine1-phosphate ⇌ D-Glucosamine phosphate | cytosol | 5.4.2.10 | 1382301_._3_._peg_._1861 | -
UDP-N-acetylmuramate:NADP+ oxidoreductase | NADP + UDP-MurNAc ⇌ NADPH + H+ + UDP-N-acetylglucosamine enolpyruvate | cytosol | 1.1.1.158, 1.3.1.98 | 1382301_._3_._peg_._1867 | -
Phosphoenolpyruvate:UDP-N-acetyl-D-glucosamine 1-carboxyvinyl-transferase | UDP-N-acetylglucosamine + Phosphoenolpyruvate ⇌ Phosphate + UDP-N-acetylglucosamine enolpyruvate | cytosol | 2.5.1.7 | 1382301_._3_._peg_._1593 or 1382301_._3_._peg_._3039 | -
Acetyl-CoA:D-glucosamine-1-phosphate N-acetyltransferase | Acetyl-CoA + D-Glucosamine1-phosphate → CoA + H+ + N-Acetyl-D-glucosamine1-phosphate | cytosol | 2.3.1.157 | 1382301_._3_._peg_._983 and 1382301_._3_._peg_._983 | -
UTP:N-acetyl-alpha-D-glucosamine-1-phosphate uridylyltransferase | UTP + N-Acetyl-D-glucosamine1-phosphate ⇌ PPi + UDP-N-acetylglucosamine | cytosol | 2.7.7.23 | (1382301_._3_._peg_._983 and 1382301_._3_._peg_._983) or 1382301_._3_._peg_._942 | -
UDP-N-acetyl-D-glucosamine 2-epimerase | H2O + UDP-N-acetylglucosamine → UDP + N-Acetyl-D-mannosamine | cytosol | 3.2.1.183, 5.1.3.14 | 1382301_._3_._peg_._2281 | -
UDP-N-acetyl-D-glucosamine 4-epimerase | UDP-N-acetylglucosamine ⇌ UDP-N-acetyl-D-galactosamine | cytosol | 5.1.3.2, 5.1.3.7 | 1382301_._3_._peg_._1430 or 1382301_._3_._peg_._2224 or 1382301_._3_._peg_._2508 or 1382301_._3_._peg_._2672 or 1382301_._3_._peg_._566 | -
UDP-N-acetyl-D-glucosamine 2-epimerase | UDP-N-acetylglucosamine ⇌ UDP-N-acetyl-D-mannosamine | cytosol | 5.1.3.14 | 1382301_._3_._peg_._2281 | -
ATP:D-galacturonate 1-phosphotransferase | ATP + D-Galacturonate ⇌ ADP + H+ + D-Galacturonate 1-phosphate | cytosol | 2.7.1.44 | 1382301_._3_._peg_._224 | -